One subsystem of AGORA2 Escherichia coli MP021552 7, a genome-scale metabolic model of Escherichia coli MP021552 7, version 2.01: 6 reactions and 5 genes.

- Apigenin 7-O-beta-D-glucoside + UDP-apiose <-> Apigenin 7-O-[beta-D-apiosyl-(1->2)-beta-D-glucoside] + H+ + UDP in the cytosol. UDP-apiose:apigenin 7-O-beta-D-glucoside 2-O-beta-D-apiofuranosyltransferase, encoded by ECMP0215527_RS05345.
- L-arabinose + ATP <-> ADP + beta-L-Arabinose 1-phosphate in the cytosol. ATP:L-arabinose 1-phosphotransferase, encoded by WP_000144072.1 or ECMP0215527_RS25215.
- H2O + Melibiose -> D-Galactose + D-glucose in the cytosol. a-galactosidase (melibiose) (EC 3.2.1.22), encoded by ECMP0215527_RS26405.
- H2O + Stachyose <-> D-Galactose + Raffinose in the cytosol. a-galactosidase (stachyose) (EC 3.2.1.22), encoded by ECMP0215527_RS26405.
- H2O + Raffinose -> D-Galactose + Sucrose in the cytosol. Raffinose galactohydrolase (EC 3.2.1.22), encoded by ECMP0215527_RS26405.
- H2O + Sucrose -> D-Fructose + D-glucose in the cytosol. sucrose hydrolyzing enzyme (EC 3.2.1.26), encoded by ECMP0215527_RS06865.

Subsystem: Plant polysaccharide degradation